One subsystem of Male whole body metabolic reconstruction, Harvetta. (Digital-Metabolic-Twin-Centre/gpuGEM), a genome-scale metabolic model of Homo sapiens: 65 reactions and 2 genes.

1. Adenine Phosphoribosyltransferase, EC 2.4.2.7, 2.4.2.8
   Adenine + Phosphoribosyl pyrophosphate => AMP + Pyrophosphate  (cytosol)
   Genes: APRT
   KEGG R00190; MetaNetX MNXR95482

2. Guanine Phosphoribosyltransferase, EC 2.4.2.22, 2.4.2.7, 2.4.2.8
   Phosphoribosyl pyrophosphate + Guanine => Pyrophosphate + Guanosine monophosphate  (cytosol)
   Genes: HPRT1
   KEGG R01229; MetaNetX MNXR100409

3. Hypoxanthine Phosphoribosyltransferase (Hypoxanthine), EC 2.4.2.8
   Phosphoribosyl pyrophosphate + Hypoxanthine => Pyrophosphate + Inosinic acid  (cytosol)
   Genes: HPRT1
   KEGG R01132; MetaNetX MNXR100752

4. Adenine Phosphoribosyltransferase, EC 2.4.2.7, 2.4.2.8
   Adenine + Phosphoribosyl pyrophosphate => AMP + Pyrophosphate  (cytosol)
   Genes: APRT
   KEGG R00190; MetaNetX MNXR95482

5. Hypoxanthine Phosphoribosyltransferase (Hypoxanthine), EC 2.4.2.8
   Hypoxanthine + Phosphoribosyl pyrophosphate => Pyrophosphate + Inosinic acid  (cytosol)
   Genes: HPRT1
   KEGG R01132; MetaNetX MNXR100752

6. Adenine Phosphoribosyltransferase, EC 2.4.2.7, 2.4.2.8
   Adenine + Phosphoribosyl pyrophosphate => AMP + Pyrophosphate  (cytosol)
   Genes: APRT
   KEGG R00190; MetaNetX MNXR95482

7. Guanine Phosphoribosyltransferase, EC 2.4.2.22, 2.4.2.7, 2.4.2.8
   Guanine + Phosphoribosyl pyrophosphate => Pyrophosphate + Guanosine monophosphate  (cytosol)
   Genes: HPRT1
   KEGG R01229; MetaNetX MNXR100409

8. Hypoxanthine Phosphoribosyltransferase (Hypoxanthine), EC 2.4.2.8
   Hypoxanthine + Phosphoribosyl pyrophosphate => Pyrophosphate + Inosinic acid  (cytosol)
   Genes: HPRT1
   KEGG R01132; MetaNetX MNXR100752

9. Adenine Phosphoribosyltransferase, EC 2.4.2.7, 2.4.2.8
   Adenine + Phosphoribosyl pyrophosphate => AMP + Pyrophosphate  (cytosol)
   Genes: APRT
   KEGG R00190; MetaNetX MNXR95482

10. Hypoxanthine Phosphoribosyltransferase (Hypoxanthine), EC 2.4.2.8
   Hypoxanthine + Phosphoribosyl pyrophosphate => Pyrophosphate + Inosinic acid  (cytosol)
   Genes: HPRT1
   KEGG R01132; MetaNetX MNXR100752

11. Adenine Phosphoribosyltransferase, EC 2.4.2.7, 2.4.2.8
   Adenine + Phosphoribosyl pyrophosphate => AMP + Pyrophosphate  (cytosol)
   Genes: APRT
   KEGG R00190; MetaNetX MNXR95482

12. Hypoxanthine Phosphoribosyltransferase (Hypoxanthine), EC 2.4.2.8
   Hypoxanthine + Phosphoribosyl pyrophosphate => Pyrophosphate + Inosinic acid  (cytosol)
   Genes: HPRT1
   KEGG R01132; MetaNetX MNXR100752

13. Adenine Phosphoribosyltransferase, EC 2.4.2.7, 2.4.2.8
   Adenine + Phosphoribosyl pyrophosphate => AMP + Pyrophosphate  (cytosol)
   Genes: APRT
   KEGG R00190; MetaNetX MNXR95482

14. Guanine Phosphoribosyltransferase, EC 2.4.2.22, 2.4.2.7, 2.4.2.8
   Guanine + Phosphoribosyl pyrophosphate => Pyrophosphate + Guanosine monophosphate  (cytosol)
   Genes: HPRT1
   KEGG R01229; MetaNetX MNXR100409

15. Hypoxanthine Phosphoribosyltransferase (Hypoxanthine), EC 2.4.2.8
   Hypoxanthine + Phosphoribosyl pyrophosphate => Pyrophosphate + Inosinic acid  (cytosol)
   Genes: HPRT1
   KEGG R01132; MetaNetX MNXR100752

16. Adenine Phosphoribosyltransferase, EC 2.4.2.7, 2.4.2.8
   Adenine + Phosphoribosyl pyrophosphate => AMP + Pyrophosphate  (cytosol)
   Genes: APRT
   KEGG R00190; MetaNetX MNXR95482

17. Adenine Phosphoribosyltransferase, EC 2.4.2.7, 2.4.2.8
   Adenine + Phosphoribosyl pyrophosphate => AMP + Pyrophosphate  (cytosol)
   Genes: APRT
   KEGG R00190; MetaNetX MNXR95482

18. Hypoxanthine Phosphoribosyltransferase (Hypoxanthine), EC 2.4.2.8
   Hypoxanthine + Phosphoribosyl pyrophosphate => Pyrophosphate + Inosinic acid  (cytosol)
   Genes: HPRT1
   KEGG R01132; MetaNetX MNXR100752

19. Adenine Phosphoribosyltransferase, EC 2.4.2.7, 2.4.2.8
   Adenine + Phosphoribosyl pyrophosphate => AMP + Pyrophosphate  (cytosol)
   Genes: APRT
   KEGG R00190; MetaNetX MNXR95482

20. Guanine Phosphoribosyltransferase, EC 2.4.2.22, 2.4.2.7, 2.4.2.8
   Guanine + Phosphoribosyl pyrophosphate => Pyrophosphate + Guanosine monophosphate  (cytosol)
   Genes: HPRT1
   KEGG R01229; MetaNetX MNXR100409

21. Hypoxanthine Phosphoribosyltransferase (Hypoxanthine), EC 2.4.2.8
   Hypoxanthine + Phosphoribosyl pyrophosphate => Pyrophosphate + Inosinic acid  (cytosol)
   Genes: HPRT1
   KEGG R01132; MetaNetX MNXR100752

22. Adenine Phosphoribosyltransferase, EC 2.4.2.7, 2.4.2.8
   Adenine + Phosphoribosyl pyrophosphate => AMP + Pyrophosphate  (cytosol)
   Genes: APRT
   KEGG R00190; MetaNetX MNXR95482

23. Guanine Phosphoribosyltransferase, EC 2.4.2.22, 2.4.2.7, 2.4.2.8
   Guanine + Phosphoribosyl pyrophosphate => Pyrophosphate + Guanosine monophosphate  (cytosol)
   Genes: HPRT1
   KEGG R01229; MetaNetX MNXR100409

24. Hypoxanthine Phosphoribosyltransferase (Hypoxanthine), EC 2.4.2.8
   Hypoxanthine + Phosphoribosyl pyrophosphate => Pyrophosphate + Inosinic acid  (cytosol)
   Genes: HPRT1
   KEGG R01132; MetaNetX MNXR100752

25. Adenine Phosphoribosyltransferase, EC 2.4.2.7, 2.4.2.8
   Adenine + Phosphoribosyl pyrophosphate => AMP + Pyrophosphate  (cytosol)
   Genes: APRT
   KEGG R00190; MetaNetX MNXR95482

26. Hypoxanthine Phosphoribosyltransferase (Hypoxanthine), EC 2.4.2.8
   Hypoxanthine + Phosphoribosyl pyrophosphate => Pyrophosphate + Inosinic acid  (cytosol)
   Genes: HPRT1
   KEGG R01132; MetaNetX MNXR100752

27. Adenine Phosphoribosyltransferase, EC 2.4.2.7, 2.4.2.8
   Adenine + Phosphoribosyl pyrophosphate => AMP + Pyrophosphate  (cytosol)
   Genes: APRT
   KEGG R00190; MetaNetX MNXR95482

28. Adenine Phosphoribosyltransferase, EC 2.4.2.7, 2.4.2.8
   Adenine + Phosphoribosyl pyrophosphate => AMP + Pyrophosphate  (cytosol)
   Genes: APRT
   KEGG R00190; MetaNetX MNXR95482

29. Hypoxanthine Phosphoribosyltransferase (Hypoxanthine), EC 2.4.2.8
   Hypoxanthine + Phosphoribosyl pyrophosphate => Pyrophosphate + Inosinic acid  (cytosol)
   Genes: HPRT1
   KEGG R01132; MetaNetX MNXR100752

30. Adenine Phosphoribosyltransferase, EC 2.4.2.7, 2.4.2.8
   Adenine + Phosphoribosyl pyrophosphate => AMP + Pyrophosphate  (cytosol)
   Genes: APRT
   KEGG R00190; MetaNetX MNXR95482

31. Guanine Phosphoribosyltransferase, EC 2.4.2.22, 2.4.2.7, 2.4.2.8
   Guanine + Phosphoribosyl pyrophosphate => Pyrophosphate + Guanosine monophosphate  (cytosol)
   Genes: HPRT1
   KEGG R01229; MetaNetX MNXR100409

32. Hypoxanthine Phosphoribosyltransferase (Hypoxanthine), EC 2.4.2.8
   Hypoxanthine + Phosphoribosyl pyrophosphate => Pyrophosphate + Inosinic acid  (cytosol)
   Genes: HPRT1
   KEGG R01132; MetaNetX MNXR100752

33. Adenine Phosphoribosyltransferase, EC 2.4.2.7, 2.4.2.8
   Adenine + Phosphoribosyl pyrophosphate => AMP + Pyrophosphate  (cytosol)
   Genes: APRT
   KEGG R00190; MetaNetX MNXR95482

34. Hypoxanthine Phosphoribosyltransferase (Hypoxanthine), EC 2.4.2.8
   Hypoxanthine + Phosphoribosyl pyrophosphate => Pyrophosphate + Inosinic acid  (cytosol)
   Genes: HPRT1
   KEGG R01132; MetaNetX MNXR100752

35. Adenine Phosphoribosyltransferase, EC 2.4.2.7, 2.4.2.8
   Adenine + Phosphoribosyl pyrophosphate => AMP + Pyrophosphate  (cytosol)
   Genes: APRT
   KEGG R00190; MetaNetX MNXR95482

36. Hypoxanthine Phosphoribosyltransferase (Hypoxanthine), EC 2.4.2.8
   Hypoxanthine + Phosphoribosyl pyrophosphate => Pyrophosphate + Inosinic acid  (cytosol)
   Genes: HPRT1
   KEGG R01132; MetaNetX MNXR100752

37. Adenine Phosphoribosyltransferase, EC 2.4.2.7, 2.4.2.8
   Adenine + Phosphoribosyl pyrophosphate => AMP + Pyrophosphate  (cytosol)
   Genes: APRT
   KEGG R00190; MetaNetX MNXR95482

38. Hypoxanthine Phosphoribosyltransferase (Hypoxanthine), EC 2.4.2.8
   Hypoxanthine + Phosphoribosyl pyrophosphate => Pyrophosphate + Inosinic acid  (cytosol)
   Genes: HPRT1
   KEGG R01132; MetaNetX MNXR100752

39. Adenine Phosphoribosyltransferase, EC 2.4.2.7, 2.4.2.8
   Adenine + Phosphoribosyl pyrophosphate => AMP + Pyrophosphate  (cytosol)
   Genes: APRT
   KEGG R00190; MetaNetX MNXR95482

40. Guanine Phosphoribosyltransferase, EC 2.4.2.22, 2.4.2.7, 2.4.2.8
   Guanine + Phosphoribosyl pyrophosphate => Pyrophosphate + Guanosine monophosphate  (cytosol)
   Genes: HPRT1
   KEGG R01229; MetaNetX MNXR100409

41. Hypoxanthine Phosphoribosyltransferase (Hypoxanthine), EC 2.4.2.8
   Hypoxanthine + Phosphoribosyl pyrophosphate => Pyrophosphate + Inosinic acid  (cytosol)
   Genes: HPRT1
   KEGG R01132; MetaNetX MNXR100752

42. Hypoxanthine Phosphoribosyltransferase (Hypoxanthine), EC 2.4.2.8
   Hypoxanthine + Phosphoribosyl pyrophosphate => Pyrophosphate + Inosinic acid  (cytosol)
   Genes: HPRT1
   KEGG R01132; MetaNetX MNXR100752

43. Adenine Phosphoribosyltransferase, EC 2.4.2.7, 2.4.2.8
   Adenine + Phosphoribosyl pyrophosphate => AMP + Pyrophosphate  (cytosol)
   Genes: APRT
   KEGG R00190; MetaNetX MNXR95482

44. Hypoxanthine Phosphoribosyltransferase (Hypoxanthine), EC 2.4.2.8
   Hypoxanthine + Phosphoribosyl pyrophosphate => Pyrophosphate + Inosinic acid  (cytosol)
   Genes: HPRT1
   KEGG R01132; MetaNetX MNXR100752

45. Adenine Phosphoribosyltransferase, EC 2.4.2.7, 2.4.2.8
   Adenine + Phosphoribosyl pyrophosphate => AMP + Pyrophosphate  (cytosol)
   Genes: APRT
   KEGG R00190; MetaNetX MNXR95482

46. Hypoxanthine Phosphoribosyltransferase (Hypoxanthine), EC 2.4.2.8
   Hypoxanthine + Phosphoribosyl pyrophosphate => Pyrophosphate + Inosinic acid  (cytosol)
   Genes: HPRT1
   KEGG R01132; MetaNetX MNXR100752

47. Adenine Phosphoribosyltransferase, EC 2.4.2.7, 2.4.2.8
   Adenine + Phosphoribosyl pyrophosphate => AMP + Pyrophosphate  (cytosol)
   Genes: APRT
   KEGG R00190; MetaNetX MNXR95482

48. Guanine Phosphoribosyltransferase, EC 2.4.2.22, 2.4.2.7, 2.4.2.8
   Guanine + Phosphoribosyl pyrophosphate => Pyrophosphate + Guanosine monophosphate  (cytosol)
   Genes: HPRT1
   KEGG R01229; MetaNetX MNXR100409

49. Adenine Phosphoribosyltransferase, EC 2.4.2.7, 2.4.2.8
   Adenine + Phosphoribosyl pyrophosphate => AMP + Pyrophosphate  (cytosol)
   Genes: APRT
   KEGG R00190; MetaNetX MNXR95482

50. Hypoxanthine Phosphoribosyltransferase (Hypoxanthine), EC 2.4.2.8
   Hypoxanthine + Phosphoribosyl pyrophosphate => Pyrophosphate + Inosinic acid  (cytosol)
   Genes: HPRT1
   KEGG R01132; MetaNetX MNXR100752

51. Adenine Phosphoribosyltransferase, EC 2.4.2.7, 2.4.2.8
   Adenine + Phosphoribosyl pyrophosphate => AMP + Pyrophosphate  (cytosol)
   Genes: APRT
   KEGG R00190; MetaNetX MNXR95482

52. Hypoxanthine Phosphoribosyltransferase (Hypoxanthine), EC 2.4.2.8
   Hypoxanthine + Phosphoribosyl pyrophosphate => Pyrophosphate + Inosinic acid  (cytosol)
   Genes: HPRT1
   KEGG R01132; MetaNetX MNXR100752

53. Adenine Phosphoribosyltransferase, EC 2.4.2.7, 2.4.2.8
   Adenine + Phosphoribosyl pyrophosphate => AMP + Pyrophosphate  (cytosol)
   Genes: APRT
   KEGG R00190; MetaNetX MNXR95482

54. Hypoxanthine Phosphoribosyltransferase (Hypoxanthine), EC 2.4.2.8
   Hypoxanthine + Phosphoribosyl pyrophosphate => Pyrophosphate + Inosinic acid  (cytosol)
   Genes: HPRT1
   KEGG R01132; MetaNetX MNXR100752

55. Adenine Phosphoribosyltransferase, EC 2.4.2.7, 2.4.2.8
   Adenine + Phosphoribosyl pyrophosphate => AMP + Pyrophosphate  (cytosol)
   Genes: APRT
   KEGG R00190; MetaNetX MNXR95482

56. Hypoxanthine Phosphoribosyltransferase (Hypoxanthine), EC 2.4.2.8
   Hypoxanthine + Phosphoribosyl pyrophosphate => Pyrophosphate + Inosinic acid  (cytosol)
   Genes: HPRT1
   KEGG R01132; MetaNetX MNXR100752

57. Adenine Phosphoribosyltransferase, EC 2.4.2.7, 2.4.2.8
   Adenine + Phosphoribosyl pyrophosphate => AMP + Pyrophosphate  (cytosol)
   Genes: APRT
   KEGG R00190; MetaNetX MNXR95482

58. Hypoxanthine Phosphoribosyltransferase (Hypoxanthine), EC 2.4.2.8
   Hypoxanthine + Phosphoribosyl pyrophosphate => Pyrophosphate + Inosinic acid  (cytosol)
   Genes: HPRT1
   KEGG R01132; MetaNetX MNXR100752

59. Adenine Phosphoribosyltransferase, EC 2.4.2.7, 2.4.2.8
   Adenine + Phosphoribosyl pyrophosphate => AMP + Pyrophosphate  (cytosol)
   Genes: APRT
   KEGG R00190; MetaNetX MNXR95482

60. Guanine Phosphoribosyltransferase, EC 2.4.2.22, 2.4.2.7, 2.4.2.8
   Guanine + Phosphoribosyl pyrophosphate => Pyrophosphate + Guanosine monophosphate  (cytosol)
   Genes: HPRT1
   KEGG R01229; MetaNetX MNXR100409

61. Hypoxanthine Phosphoribosyltransferase (Hypoxanthine), EC 2.4.2.8
   Hypoxanthine + Phosphoribosyl pyrophosphate => Pyrophosphate + Inosinic acid  (cytosol)
   Genes: HPRT1
   KEGG R01132; MetaNetX MNXR100752

62. Guanine Phosphoribosyltransferase, EC 2.4.2.22, 2.4.2.7, 2.4.2.8
   Guanine + Phosphoribosyl pyrophosphate => Pyrophosphate + Guanosine monophosphate  (cytosol)
   Genes: HPRT1
   KEGG R01229; MetaNetX MNXR100409

63. Guanine Phosphoribosyltransferase, EC 2.4.2.22, 2.4.2.7, 2.4.2.8
   Phosphoribosyl pyrophosphate + Guanine => Pyrophosphate + Guanosine monophosphate  (cytosol)
   Genes: HPRT1
   KEGG R01229; MetaNetX MNXR100409

64. Hypoxanthine Phosphoribosyltransferase (Hypoxanthine), EC 2.4.2.8
   Hypoxanthine + Phosphoribosyl pyrophosphate => Pyrophosphate + Inosinic acid  (cytosol)
   Genes: HPRT1
   KEGG R01132; MetaNetX MNXR100752

65. Hypoxanthine Phosphoribosyltransferase (Hypoxanthine), EC 2.4.2.8
   Phosphoribosyl pyrophosphate + Hypoxanthine => Pyrophosphate + Inosinic acid  (cytosol)
   Genes: HPRT1
   KEGG R01132; MetaNetX MNXR100752

Genes: APRT, HPRT1

Subsystem: Nucleotide salvage pathway